Phospholipid Biosynthesis CL(14:0/16:0/14:0/14:0) (SMP0604477)

Organism: Escherichia coli W
Category: Metabolite Pathway / Metabolic

Description
Phospholipids are membrane components in E. coli. The major phospholipids of E. coli are phosphatidylethanolamine, phosphatidylglycerol, and cardiolipin. All phospholipids contain sn-glycerol-3-phosphate esterified with fatty acids at the sn-1 and sn-2 positions. The reaction starts from a glycerone phosphate (dihydroxyacetone phosphate) produced in glycolysis. The glycerone phosphate is transformed into an sn-glycerol 3-phosphate (glycerol 3 phosphate) by NADPH-driven glycerol-3-phosphate dehydrogenase. sn-Glycerol 3-phosphate is transformed to a 1-acyl-sn-glycerol 3-phosphate (lysophosphatidic acid). This can be achieved by an sn-glycerol-3-phosphate acyltransferase that interacts either with a long-chain acyl-CoA or with an acyl-[acp]. The 1-acyl-sn-glycerol 3-phosphate is transformed into a 1,2-diacyl-sn-glycerol 3-phosphate (phosphatidic acid) through a 1-acylglycerol-3-phosphate O-acyltransferase. This compound is then converted into a CPD-diacylglycerol through a CTP phosphatidate cytididyltransferase. CPD-diacylglycerol can be transformed either into an L-1-phosphatidylserine or an L-1-phosphatidylglycerol-phosphate through a phosphatidylserine synthase or a phosphatidylglycerophosphate synthase, respectively. The L-1-phosphatidylserine transforms into L-1-phosphatidylethanolamine through a phosphatidylserine decarboxylase. On the other hand, L-1-phosphatidylglycerol-phosphate gets transformed into an L-1-phosphatidyl-glycerol through a phosphatidylglycerophosphatase. These 2 products combine to produce a cardiolipin and an ethanolamine. The L-1 phosphatidyl-glycerol can also interact with cardiolipin synthase resulting in a glycerol and a cardiolipin.

References
PMID 8041620, PMID 9278503, PMID 16738553, PMID 10074094, PMID 6251087, PMID 6997313, PMID 1557036, PMID 2995358, PMID 2002065, PMID 9205837, PMID 3042771, PMID 7610040, PMID 3003065, PMID 8195097, PMID 9097040, PMID 2846511, PMID 8940025